adenosylcobalamin biosynthesis II (aerobic) in an organism or community that the file does not name
Subsystem of unknown_taxon_SEED_model (freiburgermsu/CommScores), a genome-scale metabolic model of an organism or community that the file does not name. It holds 3 reactions and 4 genes.
The model file names no subsystems; reactions are grouped by the subsystem or pathway that their identifiers have in BiGG, VMH, KEGG or MetaCyc, so a group may be only a fragment of its pathway.

1. S-adenosyl-L-methionine:uroporphyrinogen-III C-methyltransferase, EC 2.1.1.107
   S-Adenosyl-L-methionine + UroporphyrinogenIII <=> S-Adenosyl-homocysteine + H+ + Precorrin 1  (cytosol)
   Genes: PH_S13_assembly.RAST.CDS.2971 or PH_S13_assembly.RAST.CDS.2971_mRNA or PH_S13_assembly.RAST.CDS.911

2. S-adenosyl-L-methionine:precorrin-1 C-methyltransferase, EC 2.1.1.107
   S-Adenosyl-L-methionine + Precorrin 1 <=> S-Adenosyl-homocysteine + Precorrin 2  (cytosol)
   Genes: PH_S13_assembly.RAST.CDS.2971 or PH_S13_assembly.RAST.CDS.2971_mRNA or PH_S13_assembly.RAST.CDS.911

3. rxn41287_c0, EC 1.13.11.79
   O2 + FMNH2 => H+ + D-Erythrose4-phosphate + Dimethylbenzimidazole + dialurate  (cytosol)
   Genes: PH_S13_assembly.RAST.CDS.2837 and PH_S13_assembly.RAST.CDS.2837

Genes: PH_S13_assembly.RAST.CDS.2971, PH_S13_assembly.RAST.CDS.2971_mRNA, PH_S13_assembly.RAST.CDS.911, PH_S13_assembly.RAST.CDS.2837